Nucleotide metabolism - Shewanella decolorationis
KEGG pathway sdeo01232
Organism: Shewanella decolorationis (Prokaryotes > Bacteria > other Gammaproteobacteria > Shewanella)
Derived from the reference map by orthology, which does not show that the pathway is active here.
Class: Pathway map

## Deoxyribonucleotide biosynthesis, ADP/GDP/CDP/UDP => dATP/dGTP/dCTP/dUTP (module M00053, complete in this genome)
1. ADP => dADP. dADP + Thioredoxin disulfide + H2O <=> Thioredoxin + ADP (R02017, EC 1.17.4.1). Catalysed by ribonucleoside-diphosphate reductase alpha chain: nrdA (D0436_10130); ribonucleoside-diphosphate reductase beta chain: nrdB (D0436_10125).
2. dADP <=> dATP. ATP + dADP <=> ADP + dATP (R01137, EC 2.7.4.6). Catalysed by nucleoside-diphosphate kinase: ndk (D0436_12025).
3. New starting compound: GDP => dGDP. dGDP + Thioredoxin disulfide + H2O <=> GDP + Thioredoxin (R02019, EC 1.17.4.1). Catalysed by ribonucleoside-diphosphate reductase alpha chain: nrdA; ribonucleoside-diphosphate reductase beta chain: nrdB.
4. dGDP <=> dGTP. ATP + dGDP <=> ADP + dGTP (R01857, EC 2.7.4.6). Catalysed by nucleoside-diphosphate kinase: ndk.
5. New starting compound: CDP => dCDP. dCDP + Thioredoxin disulfide + H2O <=> Thioredoxin + CDP (R02024, EC 1.17.4.1). Catalysed by ribonucleoside-diphosphate reductase alpha chain: nrdA; ribonucleoside-diphosphate reductase beta chain: nrdB.
6. dCDP <=> dCTP. ATP + dCDP <=> ADP + dCTP (R02326, EC 2.7.4.6). Catalysed by nucleoside-diphosphate kinase: ndk.
7. New starting compound: UDP <=> dUDP. dUDP + Thioredoxin disulfide + H2O <=> Thioredoxin + UDP (R02018, EC 1.17.4.1). Catalysed by ribonucleoside-diphosphate reductase alpha chain: nrdA; ribonucleoside-diphosphate reductase beta chain: nrdB.
8. dUDP <=> dUTP. ATP + dUDP <=> ADP + dUTP (R02331, EC 2.7.4.6). Catalysed by nucleoside-diphosphate kinase: ndk.

## Pyrimidine deoxyribonucleotide biosynthesis, UDP => dTTP (module M00938, complete in this genome)
1. UDP <=> dUDP. Reaction R02018 (nrdA, nrdB), as in step 7 of module M00053.
2. dUDP <=> dUTP. Reaction R02331 (ndk), as in step 8 of module M00053.
3. dUTP => dUMP. dUTP + H2O <=> dUMP + Diphosphate (R02100, EC 3.6.1.23). Catalysed by dUTP diphosphatase: dut (D0436_20260).
4. dUMP => dTMP. dUMP + 5,10-Methylenetetrahydrofolate <=> Dihydrofolate + dTMP (R02101, EC 2.1.1.45). Catalysed by thymidylate synthase: D0436_07460, thyA (D0436_16105).
5. dTMP => dTDP. ATP + dTMP <=> ADP + dTDP (R02094, EC 2.7.4.9). Catalysed by dTMP kinase: tmk (D0436_11575).
6. dTDP <=> dTTP. ATP + dTDP <=> ADP + dTTP (R02093, EC 2.7.4.6). Catalysed by nucleoside-diphosphate kinase: ndk.

## Guanine ribonucleotide biosynthesis, IMP => GDP,GTP (module M00050, complete in this genome)
1. IMP => Xanthosine 5'-phosphate. IMP + NAD+ + H2O <=> Xanthosine 5'-phosphate + NADH + H+ (R01130, EC 1.1.1.205). Catalysed by IMP dehydrogenase: guaB (D0436_07360).
2. Xanthosine 5'-phosphate => GMP. ATP + Xanthosine 5'-phosphate + Ammonia <=> AMP + Diphosphate + GMP (R01230, EC 6.3.5.2). Catalysed by GMP synthase (glutamine-hydrolysing): guaA (D0436_07365). Alternatively: ATP + Xanthosine 5'-phosphate + L-Glutamine + H2O <=> AMP + Diphosphate + GMP + L-Glutamate (R01231, EC 6.3.5.2). Catalysed by GMP synthase (glutamine-hydrolysing): guaA.
3. GMP <=> GDP. ATP + GMP <=> ADP + GDP (R00332, EC 2.7.4.8). Catalysed by guanylate kinase: gmk (D0436_02755).
4. GDP <=> GTP. ATP + GDP <=> ADP + GTP (R00330, EC 2.7.4.6). Catalysed by nucleoside-diphosphate kinase: ndk.

## Pyrimidine ribonucleotide biosynthesis, UMP => UDP/UTP,CDP/CTP (module M00052, complete in this genome)
1. UMP <=> UDP. ATP + UMP <=> ADP + UDP (R00158, EC 2.7.4.22). Catalysed by uridylate kinase: pyrH (D0436_14980).
2. UDP <=> UTP. ATP + UDP <=> ADP + UTP (R00156, EC 2.7.4.6). Catalysed by nucleoside-diphosphate kinase: ndk.
3. UTP => CTP. ATP + UTP + Ammonia <=> ADP + Orthophosphate + CTP (R00571, EC 6.3.4.2). Catalysed by CTP synthase: D0436_16655. Alternatively: ATP + UTP + L-Glutamine + H2O <=> ADP + Orthophosphate + CTP + L-Glutamate (R00573, EC 6.3.4.2). Catalysed by CTP synthase: D0436_16655.
4. CTP <=> CDP. ATP + CDP <=> ADP + CTP (R00570, EC 2.7.4.6). Catalysed by nucleoside-diphosphate kinase: ndk.

## Adenine ribonucleotide biosynthesis, IMP => ADP,ATP (module M00049, complete in this genome)
1. IMP => N6-(1,2-Dicarboxyethyl)-AMP. GTP + IMP + L-Aspartate <=> GDP + Orthophosphate + N6-(1,2-Dicarboxyethyl)-AMP (R01135, EC 6.3.4.4). Catalysed by adenylosuccinate synthase: D0436_04890, D0436_16455.
2. N6-(1,2-Dicarboxyethyl)-AMP => AMP. N6-(1,2-Dicarboxyethyl)-AMP <=> Fumarate + AMP (R01083, EC 4.3.2.2). Catalysed by adenylosuccinate lyase: purB (D0436_11680).
3. AMP <=> ADP. ATP + AMP <=> 2 ADP (R00127, EC 2.7.4.3). Catalysed by adenylate kinase: adk (D0436_12970).
4. ADP <=> ATP. ATP + NDP <=> ADP + Nucleoside triphosphate (R00331, EC 2.7.4.6). Catalysed by nucleoside-diphosphate kinase: ndk.

## Adenine ribonucleotide degradation, AMP => Urate (module M00958, partly present)
1. AMP => IMP. Reaction R00181. No gene is listed for this step.
2. IMP => Inosine. IMP + H2O <=> Inosine + Orthophosphate (R01126, EC 3.1.3.5, 3.1.3.-). Catalysed by 5'-nucleotidase: D0436_07305; 5'-nucleotidase: D0436_13590; 5'/3'-nucleotidase: surE (D0436_16625); 5'-nucleotidase / UDP-sugar diphosphatase: ushA (D0436_13045); GMP/IMP 5'-nucleotidase: yrfG (D0436_01115).
3. From the substrate of step 1: AMP => Adenosine. AMP + H2O <=> Adenosine + Orthophosphate (R00183, EC 3.1.3.5). Catalysed by 5'-nucleotidase: D0436_07305; 5'-nucleotidase: D0436_13590; 5'/3'-nucleotidase: surE; 5'-nucleotidase / UDP-sugar diphosphatase: ushA.
4. Adenosine => Inosine. Adenosine + H2O <=> Inosine + Ammonia (R01560, EC 3.5.4.4). Catalysed by adenosine deaminase: add (D0436_21685); purine-nucleoside/S-methyl-5'-thioadenosine phosphorylase / adenosine deaminase: pgeF (D0436_17220).
5. Inosine <=> Hypoxanthine. Inosine + Orthophosphate <=> Hypoxanthine + alpha-D-Ribose 1-phosphate (R01863, EC 2.4.2.1). Catalysed by purine-nucleoside phosphorylase: deoD (D0436_06745), deoD (D0436_13360); purine-nucleoside/S-methyl-5'-thioadenosine phosphorylase / adenosine deaminase: pgeF; purine/pyrimidine-nucleoside phosphorylase: D0436_02330.
6. Hypoxanthine => Xanthine. Reaction R01768 or R01769. No gene is listed for this step.
7. Xanthine => Urate. Reaction R02103 or R02107. No gene is listed for this step.

## Guanine ribonucleotide degradation, GMP => Urate (module M00959, partly present)
1. GMP => Guanosine. GMP + H2O <=> Guanosine + Orthophosphate (R01227, EC 3.1.3.5, 3.1.3.-). Catalysed by 5'-nucleotidase: D0436_07305; 5'-nucleotidase: D0436_13590; 5'/3'-nucleotidase: surE; 5'-nucleotidase / UDP-sugar diphosphatase: ushA; GMP/IMP 5'-nucleotidase: yrfG.
2. Guanosine <=> Guanine. Guanosine + Orthophosphate <=> Guanine + alpha-D-Ribose 1-phosphate (R02147, EC 2.4.2.1). Catalysed by purine-nucleoside phosphorylase: deoD; purine-nucleoside/S-methyl-5'-thioadenosine phosphorylase / adenosine deaminase: pgeF; purine/pyrimidine-nucleoside phosphorylase: D0436_02330.
3. Guanine => Xanthine. Reaction R01676. No gene is listed for this step.
4. Xanthine => Urate. Reaction R02103 or R02107. No gene is listed for this step.

## Further reactions
- AMP => Adenine. AMP + H2O <=> Adenine + D-Ribose 5-phosphate (R00182, EC 3.2.2.4). Catalysed by pyrimidine/purine-5'-nucleotide nucleosidase: ppnN (D0436_15335).
- Adenine <=> AMP. AMP + Diphosphate <=> Adenine + 5-Phospho-alpha-D-ribose 1-diphosphate (R00190, EC 2.4.2.7). Catalysed by adenine phosphoribosyltransferase: apt (D0436_13000).
- Hypoxanthine => IMP. IMP + Diphosphate <=> Hypoxanthine + 5-Phospho-alpha-D-ribose 1-diphosphate (R01132, EC 2.4.2.8). Catalysed by hypoxanthine phosphoribosyltransferase: hpt (D0436_05440).
- dGTP => Deoxyguanosine. dGTP + H2O <=> Deoxyguanosine + Triphosphate (R01856, EC 3.1.5.1). Catalysed by dGTPase: D0436_09775.
- dGMP => Deoxyguanosine. dGMP + H2O <=> Deoxyguanosine + Orthophosphate (R01968, EC 3.1.3.5, 3.1.3.89). Catalysed by 5'-nucleotidase: D0436_07305; 5'-nucleotidase: D0436_13590; 5'/3'-nucleotidase: surE; 5'-deoxynucleotidase: yfbR (D0436_09780); 5'-nucleotidase / UDP-sugar diphosphatase: ushA.
- Deoxyguanosine <=> Guanine. Deoxyguanosine + Orthophosphate <=> Guanine + 2-Deoxy-D-ribose 1-phosphate (R01969, EC 2.4.2.1). Catalysed by purine-nucleoside phosphorylase: deoD.
- Guanine => GMP. GMP + Diphosphate <=> Guanine + 5-Phospho-alpha-D-ribose 1-diphosphate (R01229, EC 2.4.2.8). Catalysed by hypoxanthine phosphoribosyltransferase: hpt.
- dGMP <=> dGDP. ATP + dGMP <=> ADP + dGDP (R02090, EC 2.7.4.8). Catalysed by guanylate kinase: gmk.
- CMP => Cytosine. CMP + H2O <=> Cytosine + D-Ribose 5-phosphate (R00510, EC 3.2.2.10). Catalysed by pyrimidine/purine-5'-nucleotide nucleosidase: ppnN.
- Cytosine => Uracil. Cytosine + H2O <=> Uracil + Ammonia (R00974, EC 3.5.4.1). Catalysed by cytosine/creatinine deaminase: D0436_15795.
- Uracil => UMP. UMP + Diphosphate <=> Uracil + 5-Phospho-alpha-D-ribose 1-diphosphate (R00966, EC 2.4.2.9). Catalysed by uracil phosphoribosyltransferase: upp (D0436_13575).
- UMP => Uridine. UMP + H2O <=> Uridine + Orthophosphate (R00963, EC 3.1.3.5, 3.1.3.-). Catalysed by 5'-nucleotidase: D0436_07305; 5'-nucleotidase: D0436_13590; 5'/3'-nucleotidase: surE; pyrimidine 5'-nucleotidase: yjjG (D0436_02800); 5'-nucleotidase / UDP-sugar diphosphatase: ushA.
- Uridine => UMP. ATP + Uridine <=> ADP + UMP (R00964, EC 2.7.1.48). Catalysed by uridine kinase: udk (D0436_11595).
- UMP => Uracil. UMP + H2O <=> Uracil + D-Ribose 5-phosphate (R12955, EC 3.2.2.10). Catalysed by pyrimidine/purine-5'-nucleotide nucleosidase: ppnN.
- Uridine => UMP. GTP + Uridine <=> GDP + UMP (R00968, EC 2.7.1.48). Catalysed by uridine kinase: udk.
- Uridine => Uracil. Uridine + H2O <=> Uracil + D-Ribose (R01080, EC 3.2.2.3, 3.2.2.8). Catalysed by pyrimidine-specific ribonucleoside hydrolase: rihA (D0436_04760).
- Uridine <=> Uracil. Uridine + Orthophosphate <=> Uracil + alpha-D-Ribose 1-phosphate (R01876, EC 2.4.2.2, 2.4.2.3). Catalysed by uridine phosphorylase: udp (D0436_19735), D0436_20390; purine/pyrimidine-nucleoside phosphorylase: D0436_02330.
- CMP => Cytidine. CMP + H2O <=> Cytidine + Orthophosphate (R00511, EC 3.1.3.5, 3.1.3.-). Catalysed by 5'-nucleotidase: D0436_07305; 5'-nucleotidase: D0436_13590; 5'/3'-nucleotidase: surE; pyrimidine 5'-nucleotidase: yjjG; 5'-nucleotidase / UDP-sugar diphosphatase: ushA.
- Cytidine => CMP. ATP + Cytidine <=> ADP + CMP (R00513, EC 2.7.1.48). Catalysed by uridine kinase: udk.
- CMP <=> CDP. ATP + CMP <=> ADP + CDP (R00512, EC 2.7.4.25). Catalysed by CMP/dCMP kinase: cmk (D0436_10180).
- Cytidine => CMP. GTP + Cytidine <=> GDP + CMP (R00517, EC 2.7.1.48). Catalysed by uridine kinase: udk.
- Cytidine => Uridine. Cytidine + H2O <=> Uridine + Ammonia (R01878, EC 3.5.4.5). Catalysed by cytidine deaminase: cdd (D0436_13725).
- Cytidine => Cytosine. Cytidine + H2O <=> Cytosine + D-Ribose (R02137, EC 3.2.2.8). Catalysed by pyrimidine-specific ribonucleoside hydrolase: rihA.
- Cytidine <=> Cytosine. Cytidine + Orthophosphate <=> Cytosine + alpha-D-Ribose 1-phosphate (R02296, EC 2.4.2.2). Catalysed by purine/pyrimidine-nucleoside phosphorylase: D0436_02330.
- dUMP => dUDP. ATP + dUMP <=> ADP + dUDP (R02098, EC 2.7.4.9). Catalysed by dTMP kinase: tmk.
- dUMP => Deoxyuridine. dUMP + H2O <=> Deoxyuridine + Orthophosphate (R02102, EC 3.1.3.5, 3.1.3.89, 3.1.3.-). Catalysed by 5'-nucleotidase: D0436_07305; 5'-nucleotidase: D0436_13590; 5'/3'-nucleotidase: surE; 5'-deoxynucleotidase: yfbR; pyrimidine 5'-nucleotidase: yjjG; 5'-nucleotidase / UDP-sugar diphosphatase: ushA.
- Deoxyuridine => dUMP. ATP + Deoxyuridine <=> ADP + dUMP (R02099, EC 2.7.1.21). Catalysed by thymidine kinase: D0436_08065.
- dCMP => Deoxycytidine. dCMP + H2O <=> Deoxycytidine + Orthophosphate (R01664, EC 3.1.3.5, 3.1.3.89, 3.1.3.-). Catalysed by 5'-nucleotidase: D0436_07305; 5'-nucleotidase: D0436_13590; 5'/3'-nucleotidase: surE; 5'-deoxynucleotidase: yfbR; pyrimidine 5'-nucleotidase: yjjG; 5'-nucleotidase / UDP-sugar diphosphatase: ushA.
- dCMP <=> dCDP. ATP + dCMP <=> ADP + dCDP (R01665, EC 2.7.4.25). Catalysed by CMP/dCMP kinase: cmk.
- Deoxycytidine => Deoxyuridine. Deoxycytidine + H2O <=> Deoxyuridine + Ammonia (R02485, EC 3.5.4.5). Catalysed by cytidine deaminase: cdd.
- dCTP => dUTP. dCTP + H2O <=> dUTP + Ammonia (R02325, EC 3.5.4.13). Catalysed by dCTP deaminase: dcd (D0436_11590).
- dTMP => Thymidine. dTMP + H2O <=> Thymidine + Orthophosphate (R01569, EC 3.1.3.5, 3.1.3.89, 3.1.3.-). Catalysed by 5'-nucleotidase: D0436_07305; 5'-nucleotidase: D0436_13590; 5'/3'-nucleotidase: surE; 5'-deoxynucleotidase: yfbR; pyrimidine 5'-nucleotidase: yjjG; 5'-nucleotidase / UDP-sugar diphosphatase: ushA.
- Thymidine => dTMP. ATP + Thymidine <=> ADP + dTMP (R01567, EC 2.7.1.21). Catalysed by thymidine kinase: D0436_08065.
- dTMP => Thymine. dTMP + H2O <=> Thymine + 2-Deoxy-D-ribose 1-phosphate (R12956, EC 3.2.2.10). Catalysed by pyrimidine/purine-5'-nucleotide nucleosidase: ppnN.
- Thymidine <=> Thymine. Thymidine + Orthophosphate <=> Thymine + 2-Deoxy-D-ribose 1-phosphate (R01570, EC 2.4.2.2, 2.4.2.4). Catalysed by thymidine phosphorylase: deoA (D0436_06735); purine/pyrimidine-nucleoside phosphorylase: D0436_02330.
- dTTP => dTMP. dTTP + H2O <=> dTMP + Diphosphate (R11323, EC 3.6.1.9, 3.6.1.-). Catalysed by nucleoside triphosphate diphosphatase: mazG (D0436_16660); nucleoside triphosphate pyrophosphatase: D0436_19550.
- Inosine <=> IMP. ATP + Inosine <=> ADP + IMP (R01131, EC 2.7.1.73). Catalysed by inosine kinase: D0436_12960.
- Adenosine <=> Adenine. Adenosine + Orthophosphate <=> Adenine + alpha-D-Ribose 1-phosphate (R01561, EC 2.4.2.1). Catalysed by purine-nucleoside phosphorylase: deoD; purine-nucleoside/S-methyl-5'-thioadenosine phosphorylase / adenosine deaminase: pgeF; purine/pyrimidine-nucleoside phosphorylase: D0436_02330.
- Xanthine => Xanthosine 5'-phosphate. Xanthosine 5'-phosphate + Diphosphate <=> Xanthine + 5-Phospho-alpha-D-ribose 1-diphosphate (R02142, EC 2.4.2.8). Catalysed by hypoxanthine phosphoribosyltransferase: hpt.
- Xanthosine 5'-phosphate => Xanthosine. Xanthosine 5'-phosphate + H2O <=> Xanthosine + Orthophosphate (R02719, EC 3.1.3.5). Catalysed by 5'-nucleotidase: D0436_07305; 5'-nucleotidase: D0436_13590; 5'/3'-nucleotidase: surE; 5'-nucleotidase / UDP-sugar diphosphatase: ushA.
- Xanthosine <=> Xanthine. Xanthosine + Orthophosphate <=> Xanthine + alpha-D-Ribose 1-phosphate (R02297, EC 2.4.2.1). Catalysed by purine-nucleoside phosphorylase: deoD; purine/pyrimidine-nucleoside phosphorylase: D0436_02330.
- ATP => AMP. ATP + H2O <=> AMP + Diphosphate (R00087, EC 3.6.1.9). Catalysed by nucleoside triphosphate diphosphatase: mazG.
- ATP => dATP. ATP + Formate <=> dATP + CO2 + H2O (R11634, EC 1.1.98.6). Catalysed by ribonucleoside-triphosphate reductase (formate): nrdD (D0436_11905), nrdD (D0436_13875).
- GTP => GMP. GTP + H2O <=> GMP + Diphosphate (R00426, EC 3.6.1.9). Catalysed by nucleoside triphosphate diphosphatase: mazG.
- GTP => dGTP. GTP + Formate <=> dGTP + CO2 + H2O (R11633, EC 1.1.98.6). Catalysed by ribonucleoside-triphosphate reductase (formate): nrdD.
- UTP => UMP. UTP + H2O <=> UMP + Diphosphate (R00662, EC 3.6.1.9, 3.6.1.-). Catalysed by nucleoside triphosphate diphosphatase: mazG; nucleoside triphosphate pyrophosphatase: D0436_19550; UTP pyrophosphatase: D0436_13900.
- UTP => dUTP. UTP + Formate <=> dUTP + CO2 + H2O (R11635, EC 1.1.98.6). Catalysed by ribonucleoside-triphosphate reductase (formate): nrdD.
- CTP => CMP. CTP + H2O <=> CMP + Diphosphate (R00515, EC 3.6.1.9, 3.6.1.-). Catalysed by nucleoside triphosphate diphosphatase: mazG; nucleoside triphosphate pyrophosphatase: D0436_19550.
- CTP => dCTP. CTP + Formate <=> dCTP + CO2 + H2O (R11636, EC 1.1.98.6). Catalysed by ribonucleoside-triphosphate reductase (formate): nrdD.
- Guanosine <=> GMP. ATP + Guanosine <=> ADP + GMP (R01228, EC 2.7.1.73). Catalysed by inosine kinase: D0436_12960.
- XTP => Xanthosine 5'-phosphate. XTP + H2O <=> Xanthosine 5'-phosphate + Diphosphate (R02720, EC 3.6.1.66). Catalysed by XTP/dITP diphosphohydrolase: rdgB (D0436_07130).
- dIDP <=> dITP. ATP + dIDP <=> ADP + dITP (R03530, EC 2.7.4.6). Catalysed by nucleoside-diphosphate kinase: ndk.
- dITP => 2'-Deoxyinosine 5'-phosphate. dITP + H2O <=> 2'-Deoxyinosine 5'-phosphate + Diphosphate (R03531, EC 3.6.1.66). Catalysed by XTP/dITP diphosphohydrolase: rdgB.
- 2'-Deoxyinosine 5'-phosphate => Deoxyinosine. 2'-Deoxyinosine 5'-phosphate + H2O <=> Deoxyinosine + Orthophosphate (R12958, EC 3.1.3.5, 3.1.3.89). Catalysed by 5'-nucleotidase: D0436_07305; 5'-nucleotidase: D0436_13590; 5'/3'-nucleotidase: surE; 5'-deoxynucleotidase: yfbR; 5'-nucleotidase / UDP-sugar diphosphatase: ushA.
- Deoxyinosine <=> Hypoxanthine. Deoxyinosine + Orthophosphate <=> Hypoxanthine + 2-Deoxy-D-ribose 1-phosphate (R02748, EC 2.4.2.1). Catalysed by purine-nucleoside phosphorylase: deoD.
- XTP => XDP. XTP + H2O <=> XDP + Orthophosphate (R12589, EC 3.6.1.73). Catalysed by inosine/xanthosine triphosphatase: yjjX (D0436_18260).
- ITP => IDP. ITP + H2O <=> IDP + Orthophosphate (R00719, EC 3.6.1.73). Catalysed by inosine/xanthosine triphosphatase: yjjX.
- IDP <=> ITP. ATP + IDP <=> ADP + ITP (R00722, EC 2.7.4.6). Catalysed by nucleoside-diphosphate kinase: ndk.
- dAMP <=> dADP. ATP + dAMP <=> ADP + dADP (R01547, EC 2.7.4.3). Catalysed by adenylate kinase: adk.
- dAMP => Deoxyadenosine. dAMP + H2O <=> Deoxyadenosine + Orthophosphate (R02088, EC 3.1.3.5, 3.1.3.89). Catalysed by 5'-nucleotidase: D0436_07305; 5'-nucleotidase: D0436_13590; 5'/3'-nucleotidase: surE; 5'-deoxynucleotidase: yfbR; 5'-nucleotidase / UDP-sugar diphosphatase: ushA.
- Deoxyadenosine => Deoxyinosine. Deoxyadenosine + H2O <=> Deoxyinosine + Ammonia (R02556, EC 3.5.4.4). Catalysed by adenosine deaminase: add.
- Deoxyadenosine <=> Adenine. Deoxyadenosine + Orthophosphate <=> Adenine + 2-Deoxy-D-ribose 1-phosphate (R02557, EC 2.4.2.1). Catalysed by purine-nucleoside phosphorylase: deoD.

## Modules complete in this genome
- Adenine ribonucleotide biosynthesis, IMP => ADP,ATP (M00049)
- Guanine ribonucleotide biosynthesis, IMP => GDP,GTP (M00050)
- Pyrimidine ribonucleotide biosynthesis, UMP => UDP/UTP,CDP/CTP (M00052)
- Deoxyribonucleotide biosynthesis, ADP/GDP/CDP/UDP => dATP/dGTP/dCTP/dUTP (M00053)
- Pyrimidine deoxyribonucleotide biosynthesis, UDP => dTTP (M00938)
